Purine synthesis in Enterococcus saccharolyticus DSM8903
Subsystem of AGORA2 Enterococcus saccharolyticus DSM8903, a genome-scale metabolic model of Enterococcus saccharolyticus DSM8903, version 2.01. It holds 10 reactions and 11 genes.

- N6-(1,2-Dicarboxyethyl)-AMP ⇌ AMP + Fumarate in the cytosol. adenylsuccinate lyase (EC 4.3.2.2), encoded by g.1031.peg.303 or g.1031.peg.303.
- (S)-2-[5-Amino-1-(5-phospho-D-ribosyl)imidazole-4-carboxamido]succinate ⇌ 5-Amino-1-(5-Phospho-D-ribosyl)imidazole-4-carboxamide + Fumarate in the cytosol. adenylosuccinate lyase (EC 4.3.2.2), encoded by g.1031.peg.303 or g.1031.peg.303.
- 10-Formyltetrahydrofolate + 5-Amino-1-(5-Phospho-D-ribosyl)imidazole-4-carboxamide ⇌ 5-Formamido-1-(5-phospho-D-ribosyl)imidazole-4-carboxamide + 5,6,7,8-Tetrahydrofolate in the cytosol. Phosphoribosylaminoimidazolecarboxamide Formyltransferase (EC 2.1.2.3), encoded by g.1031.peg.1440 and g.1031.peg.1440.
- H2O + IMP ⇌ 5-Formamido-1-(5-phospho-D-ribosyl)imidazole-4-carboxamide in the cytosol. IMP Cyclohydrolase (EC 2.1.2.3, 3.5.4.10), encoded by g.1031.peg.1440 and g.1031.peg.1440.
- L-glutamine + H2O + 5-Phospho-alpha-D-ribose 1-diphosphate → L-glutamate + Diphosphate + 5-Phospho-beta-D-ribosylamine in the cytosol. Glutamine Phosphoribosyldiphosphate Amidotransferase (EC 2.4.2.14), encoded by g.1031.peg.1206 or g.1031.peg.1441.
- ATP + Glycine + 5-Phospho-beta-D-ribosylamine → ADP + N1-(5-Phospho-D-ribosyl)glycinamide + H+ + phosphate in the cytosol. phosphoribosylglycinamide synthetase (EC 6.3.4.13), encoded by g.1031.peg.1612.
- 10-Formyltetrahydrofolate + N1-(5-Phospho-D-ribosyl)glycinamide → N2-Formyl-N1-(5-phospho-D-ribosyl)glycinamide + H+ + 5,6,7,8-Tetrahydrofolate in the cytosol. phosphoribosylglycinamide formyltransferase, irreversible (EC 2.1.2.2), encoded by g.1031.peg.1847 or g.1031.peg.1847.
- ATP + N2-Formyl-N1-(5-phospho-D-ribosyl)glycinamide + L-glutamine + H2O → ADP + 2-(Formamido)-N1-(5-phospho-D-ribosyl)acetamidine + L-glutamate + H+ + phosphate in the cytosol. Phosphoribosylformylglycinamidine Synthase (EC 6.3.5.3), encoded by g.1031.peg.1138 and g.1031.peg.1952 and g.1031.peg.1631.
- ATP + 2-(Formamido)-N1-(5-phospho-D-ribosyl)acetamidine → ADP + 5-amino-1-(5-phospho-D-ribosyl)imidazole + 2 H+ + phosphate in the cytosol. phosphoribosylaminoimidazole synthase (EC 6.3.3.1), encoded by g.1031.peg.1236 or g.1031.peg.1236.
- 5-amino-1-(5-phospho-D-ribosyl)imidazole-4-carboxylate + L-aspartate + ATP → (S)-2-[5-Amino-1-(5-phospho-D-ribosyl)imidazole-4-carboxamido]succinate + ADP + H+ + phosphate in the cytosol. phosphoribosylaminoimidazolesuccinocarboxamide synthase (EC 6.3.2.6), encoded by g.1031.peg.1321 or g.1031.peg.1236.

Genes: g.1031.peg.303, g.1031.peg.1440, g.1031.peg.1847, g.1031.peg.1206, g.1031.peg.1441, g.1031.peg.1612, g.1031.peg.1236, g.1031.peg.1321, g.1031.peg.1138, g.1031.peg.1952, g.1031.peg.1631